One subsystem of AGORA2 Lactobacillus casei 21 1, a genome-scale metabolic model of Lactobacillus casei 21 1, version 2.01: 6 reactions and 11 genes.
Reactions are grouped by the subsystem they have in other AGORA2 strains.

1. N-Acetyl-D-galactosaminyl-(N-acetylneuraminyl)-D-galactosyl-D-glucosylceramide Hydrolase
   N-Acetyl-D-galactosaminyl-1,4-beta-N-acetylneuraminyl-2,3-alpha-D- galactosyl-1,4-beta-D-glucosylceramide + H2O <=> N-acetylneuraminate + GA2  (cytoplasm)
   Genes: WP_003571586.1 or LCA211_RS11310 or LCA211_RS11910 or LCA211_RS13760 or LCA211_RS02615 or LCA211_RS14025 or WP_003568553.1

2. (N-Acetylneuraminyl)-D-galactosyl-D-glucosylceramide hydrolase
   beta-D-Galactosyl-1,4-beta-D-glucosylceramide + N-acetylneuraminate <=> alpha-N-acetylneuraminosyl-(2->3)-beta-D-galactosyl-(1->4)-beta-D-glucosylceramide(1-) + H2O  (cytoplasm)
   Genes: WP_003568553.1 or LCA211_RS02615 or LCA211_RS13760 or LCA211_RS14025 or WP_003571586.1 or LCA211_RS11910 or LCA211_RS11310

3. beta-D-Galactosyl-1,4-beta-D-glucosylceramide galactohydrolase
   beta-D-Galactosyl-1,4-beta-D-glucosylceramide + H2O <=> D-Galactose + D-glucosyl-N-acylsphingosine  (cytoplasm)
   Genes: WP_003563134.1 or LCA211_RS12670

4. beta-D-Galactosyl-1,4-beta-D-glucosylceramide galactohydrolase
   beta-D-Galactosyl-1,4-beta-D-glucosylceramide + H2O <=> beta D-Galactose + D-glucosyl-N-acylsphingosine  (cytoplasm)
   Genes: LCA211_RS12670 or WP_003563134.1

5. Sphingomyelin Phosphodiesterase, EC 3.1.4.12
   H2O + sphingomyelin betaine => choline phosphate(1-) + N-acylsphingosine + H+  (cytoplasm)
   Genes: LCA211_RS08310 or WP_003565320.1

6. Sialidase, Cytosol (Neu2)
   N-acetylneuraminosyl-D-galactosyl-N-acetyl-D-galactosaminyl-(N-acetylneuraminosyl)-D-galactosyl-D-glucosylceramide dianion + H2O => N-acetylneuraminate + ganglioside GM1  (cytoplasm)
   Genes: WP_003568553.1 or LCA211_RS02615 or LCA211_RS13760 or LCA211_RS14025 or WP_003571586.1 or LCA211_RS11910 or LCA211_RS11310

Genes: WP_003571586.1, LCA211_RS11310, LCA211_RS11910, LCA211_RS13760, LCA211_RS02615, LCA211_RS14025, WP_003568553.1, WP_003563134.1, LCA211_RS12670, LCA211_RS08310, WP_003565320.1

Subsystem: Sphingolipid metabolism